A KEGG organism pathway
Organism: Galdieria sulphuraria (Eukaryotes > Plants > Red algae > Bangiophyceae)
The steps and any description are KEGG's general ones. This genome's genes are matched to them by orthology.

[Reaction sequence 1]
Step 1: ADP => dADP. dADP + Thioredoxin disulfide + H2O <=> Thioredoxin + ADP (R02017, EC 1.17.4.1). Catalysed by ribonucleoside-diphosphate reductase subunit M1: Gasu_24710, Gasu_63390; ribonucleoside-diphosphate reductase subunit M2: Gasu_32100, Gasu_62220.
Step 2: dADP <=> dATP. ATP + dADP <=> ADP + dATP (R01137, EC 2.7.4.6). Catalysed by nucleoside-diphosphate kinase: Gasu_16250, Gasu_43480.
Step 3: New starting compound: GDP => dGDP. dGDP + Thioredoxin disulfide + H2O <=> GDP + Thioredoxin (R02019, EC 1.17.4.1). Catalysed by ribonucleoside-diphosphate reductase subunit M1: Gasu_24710, Gasu_63390; ribonucleoside-diphosphate reductase subunit M2: Gasu_32100, Gasu_62220.
Step 4: dGDP <=> dGTP. ATP + dGDP <=> ADP + dGTP (R01857, EC 2.7.4.6). Catalysed by nucleoside-diphosphate kinase: Gasu_16250, Gasu_43480.
Step 5: New starting compound: CDP => dCDP. dCDP + Thioredoxin disulfide + H2O <=> Thioredoxin + CDP (R02024, EC 1.17.4.1). Catalysed by ribonucleoside-diphosphate reductase subunit M1: Gasu_24710, Gasu_63390; ribonucleoside-diphosphate reductase subunit M2: Gasu_32100, Gasu_62220.
Step 6: dCDP <=> dCTP. ATP + dCDP <=> ADP + dCTP (R02326, EC 2.7.4.6). Catalysed by nucleoside-diphosphate kinase: Gasu_16250, Gasu_43480.
Step 7: New starting compound: UDP <=> dUDP. dUDP + Thioredoxin disulfide + H2O <=> Thioredoxin + UDP (R02018, EC 1.17.4.1). Catalysed by ribonucleoside-diphosphate reductase subunit M1: Gasu_24710, Gasu_63390; ribonucleoside-diphosphate reductase subunit M2: Gasu_32100, Gasu_62220.
Step 8: dUDP <=> dUTP. ATP + dUDP <=> ADP + dUTP (R02331, EC 2.7.4.6). Catalysed by nucleoside-diphosphate kinase: Gasu_16250, Gasu_43480.

[Reaction sequence 2]
Step 1: UDP <=> dUDP. Reaction R02018 (Gasu_24710, Gasu_63390, Gasu_32100, Gasu_62220), as in step 7 of reaction sequence 1.
Step 2: dUDP <=> dUTP. Reaction R02331 (Gasu_16250, Gasu_43480), as in step 8 of reaction sequence 1.
Step 3: dUTP => dUMP. dUTP + H2O <=> dUMP + Diphosphate (R02100, EC 3.6.1.23). Catalysed by dUTP diphosphatase: Gasu_27950.
Step 4: dUMP => dTMP. dUMP + 5,10-Methylenetetrahydrofolate <=> Dihydrofolate + dTMP (R02101, EC 2.1.1.45). Catalysed by dihydrofolate reductase / thymidylate synthase: Gasu_03410. Alternatively: 5,10-Methylenetetrahydrofolate + dUMP + NADPH + H+ <=> Tetrahydrofolate + dTMP + NADP+ (R06613, EC 2.1.1.148). Catalysed by thymidylate synthase (FAD): Gasu_65280.
Step 5: dTMP => dTDP. ATP + dTMP <=> ADP + dTDP (R02094, EC 2.7.4.9). Catalysed by dTMP kinase: Gasu_52250.
Step 6: dTDP <=> dTTP. ATP + dTDP <=> ADP + dTTP (R02093, EC 2.7.4.6). Catalysed by nucleoside-diphosphate kinase: Gasu_16250, Gasu_43480.

[Reaction sequence 3]
Step 1: IMP => Xanthosine 5'-phosphate. IMP + NAD+ + H2O <=> Xanthosine 5'-phosphate + NADH + H+ (R01130, EC 1.1.1.205). Catalysed by IMP dehydrogenase: Gasu_58430.
Step 2: Xanthosine 5'-phosphate => GMP. ATP + Xanthosine 5'-phosphate + Ammonia <=> AMP + Diphosphate + GMP (R01230, EC 6.3.5.2). Catalysed by GMP synthase (glutamine-hydrolysing): Gasu_51560. Alternatively: ATP + Xanthosine 5'-phosphate + L-Glutamine + H2O <=> AMP + Diphosphate + GMP + L-Glutamate (R01231, EC 6.3.5.2). Catalysed by GMP synthase (glutamine-hydrolysing): Gasu_51560.
Step 3: GMP <=> GDP. ATP + GMP <=> ADP + GDP (R00332, EC 2.7.4.8). Catalysed by guanylate kinase: Gasu_26710, Gasu_30030.
Step 4: GDP <=> GTP. ATP + GDP <=> ADP + GTP (R00330, EC 2.7.4.6). Catalysed by nucleoside-diphosphate kinase: Gasu_16250, Gasu_43480.

[Reaction sequence 4]
Step 1: UMP <=> UDP. ATP + UMP <=> ADP + UDP (R00158, EC 2.7.4.14). Catalysed by UMP-CMP kinase: Gasu_21920, Gasu_34660.
Step 2: UDP <=> UTP. ATP + UDP <=> ADP + UTP (R00156, EC 2.7.4.6). Catalysed by nucleoside-diphosphate kinase: Gasu_16250, Gasu_43480.
Step 3: UTP => CTP. ATP + UTP + Ammonia <=> ADP + Orthophosphate + CTP (R00571, EC 6.3.4.2). Catalysed by CTP synthase: Gasu_02470. Alternatively: ATP + UTP + L-Glutamine + H2O <=> ADP + Orthophosphate + CTP + L-Glutamate (R00573, EC 6.3.4.2). Catalysed by CTP synthase: Gasu_02470.
Step 4: CTP <=> CDP. ATP + CDP <=> ADP + CTP (R00570, EC 2.7.4.6). Catalysed by nucleoside-diphosphate kinase: Gasu_16250, Gasu_43480.

[Reaction sequence 5]
Step 1: IMP => N6-(1,2-Dicarboxyethyl)-AMP. GTP + IMP + L-Aspartate <=> GDP + Orthophosphate + N6-(1,2-Dicarboxyethyl)-AMP (R01135, EC 6.3.4.4). Catalysed by adenylosuccinate synthase: Gasu_55490.
Step 2: N6-(1,2-Dicarboxyethyl)-AMP => AMP. N6-(1,2-Dicarboxyethyl)-AMP <=> Fumarate + AMP (R01083, EC 4.3.2.2). Catalysed by adenylosuccinate lyase: Gasu_28960.
Step 3: AMP <=> ADP. ATP + AMP <=> 2 ADP (R00127, EC 2.7.4.3). Catalysed by adenylate kinase: Gasu_02550, Gasu_05370, Gasu_06420, Gasu_41080, Gasu_50690; adenylate kinase: Gasu_39230.
Step 4: ADP <=> ATP. ATP + NDP <=> ADP + Nucleoside triphosphate (R00331, EC 2.7.4.6). Catalysed by nucleoside-diphosphate kinase: Gasu_16250, Gasu_43480.

[Reaction sequence 6 (genes listed for only part of it)]
Step 1: AMP => IMP. AMP + H2O <=> IMP + Ammonia (R00181, EC 3.5.4.6). Catalysed by AMP deaminase: Gasu_57180.
Step 2: IMP => Inosine. IMP + H2O <=> Inosine + Orthophosphate (R01126, EC 3.1.3.5). Catalysed by 5'-nucleotidase: Gasu_45480, Gasu_60230; 5'/3'-nucleotidase: Gasu_21600.
Step 3: From the substrate of step 1: AMP => Adenosine. AMP + H2O <=> Adenosine + Orthophosphate (R00183, EC 3.1.3.5). Catalysed by 5'-nucleotidase: Gasu_45480, Gasu_60230; 5'/3'-nucleotidase: Gasu_21600.
Step 4: Adenosine => Inosine. Reaction R01560. No gene is listed for this step.
Step 5: Inosine <=> Hypoxanthine. Reaction R01863. No gene is listed for this step.
Step 6: Hypoxanthine => Xanthine. Hypoxanthine + NAD+ + H2O <=> Xanthine + NADH + H+ (R01768, EC 1.17.1.4). Catalysed by xanthine dehydrogenase/oxidase: Gasu_62880. Alternatively: Hypoxanthine + Oxygen + H2O <=> Xanthine + Hydrogen peroxide (R01769, EC 1.17.3.2). Catalysed by xanthine dehydrogenase/oxidase: Gasu_62880.
Step 7: Xanthine => Urate. Xanthine + NAD+ + H2O <=> Urate + NADH + H+ (R02103, EC 1.17.1.4). Catalysed by xanthine dehydrogenase/oxidase: Gasu_62880. Alternatively: Xanthine + H2O + Oxygen <=> Urate + Hydrogen peroxide (R02107, EC 1.17.3.2). Catalysed by xanthine dehydrogenase/oxidase: Gasu_62880.

[Further reactions]
  GMP => Guanosine. GMP + H2O <=> Guanosine + Orthophosphate (R01227, EC 3.1.3.5). Catalysed by 5'-nucleotidase: Gasu_45480, Gasu_60230; 5'/3'-nucleotidase: Gasu_21600.
  Adenine <=> AMP. AMP + Diphosphate <=> Adenine + 5-Phospho-alpha-D-ribose 1-diphosphate (R00190, EC 2.4.2.7). Catalysed by adenine phosphoribosyltransferase: Gasu_27970.
  Hypoxanthine => IMP. IMP + Diphosphate <=> Hypoxanthine + 5-Phospho-alpha-D-ribose 1-diphosphate (R01132, EC 2.4.2.8). Catalysed by hypoxanthine phosphoribosyltransferase: Gasu_41990.
  GDP => GMP. GDP + H2O <=> GMP + Orthophosphate (R00328, EC 3.6.1.6). Catalysed by soluble calcium-activated nucleotidase 1: Gasu_48820.
  dGMP => Deoxyguanosine. dGMP + H2O <=> Deoxyguanosine + Orthophosphate (R01968, EC 3.1.3.5, 3.1.3.89). Catalysed by 5'-nucleotidase: Gasu_45480, Gasu_60230; 5'/3'-nucleotidase: Gasu_21600; 5'-deoxynucleotidase: Gasu_53670.
  Guanine => GMP. GMP + Diphosphate <=> Guanine + 5-Phospho-alpha-D-ribose 1-diphosphate (R01229, EC 2.4.2.8). Catalysed by hypoxanthine phosphoribosyltransferase: Gasu_41990.
  dGMP <=> dGDP. ATP + dGMP <=> ADP + dGDP (R02090, EC 2.7.4.8). Catalysed by guanylate kinase: Gasu_26710, Gasu_30030.
  Uracil => UMP. UMP + Diphosphate <=> Uracil + 5-Phospho-alpha-D-ribose 1-diphosphate (R00966, EC 2.4.2.9). Catalysed by uracil phosphoribosyltransferase: Gasu_51620.
  UMP => Uridine. UMP + H2O <=> Uridine + Orthophosphate (R00963, EC 3.1.3.5). Catalysed by 5'-nucleotidase: Gasu_45480, Gasu_60230; 5'/3'-nucleotidase: Gasu_21600.
  Uridine => UMP. ATP + Uridine <=> ADP + UMP (R00964, EC 2.7.1.48). Catalysed by uridine kinase: Gasu_11170.
  Uridine => UMP. GTP + Uridine <=> GDP + UMP (R00968, EC 2.7.1.48). Catalysed by uridine kinase: Gasu_11170.
  CMP => Cytidine. CMP + H2O <=> Cytidine + Orthophosphate (R00511, EC 3.1.3.5). Catalysed by 5'-nucleotidase: Gasu_45480, Gasu_60230; 5'/3'-nucleotidase: Gasu_21600.
  Cytidine => CMP. ATP + Cytidine <=> ADP + CMP (R00513, EC 2.7.1.48). Catalysed by uridine kinase: Gasu_11170.
  CMP <=> CDP. ATP + CMP <=> ADP + CDP (R00512, EC 2.7.4.14). Catalysed by UMP-CMP kinase: Gasu_21920, Gasu_34660.
  Cytidine => CMP. GTP + Cytidine <=> GDP + CMP (R00517, EC 2.7.1.48). Catalysed by uridine kinase: Gasu_11170.
  Cytidine => Uridine. Cytidine + H2O <=> Uridine + Ammonia (R01878, EC 3.5.4.5). Catalysed by cytidine deaminase: Gasu_41700.
  dCMP => dUMP. dCMP + H2O <=> dUMP + Ammonia (R01663, EC 3.5.4.12). Catalysed by dCMP deaminase: Gasu_12880.
  dUMP => dUDP. ATP + dUMP <=> ADP + dUDP (R02098, EC 2.7.4.9). Catalysed by dTMP kinase: Gasu_52250.
  dUMP => Deoxyuridine. dUMP + H2O <=> Deoxyuridine + Orthophosphate (R02102, EC 3.1.3.5, 3.1.3.89). Catalysed by 5'-nucleotidase: Gasu_45480, Gasu_60230; 5'/3'-nucleotidase: Gasu_21600; 5'-deoxynucleotidase: Gasu_53670.
  dCMP => Deoxycytidine. dCMP + H2O <=> Deoxycytidine + Orthophosphate (R01664, EC 3.1.3.5, 3.1.3.89). Catalysed by 5'-nucleotidase: Gasu_45480, Gasu_60230; 5'/3'-nucleotidase: Gasu_21600; 5'-deoxynucleotidase: Gasu_53670.
  dCMP <=> dCDP. ATP + dCMP <=> ADP + dCDP (R01665, EC 2.7.4.14). Catalysed by UMP-CMP kinase: Gasu_21920, Gasu_34660.
  Deoxycytidine => Deoxyuridine. Deoxycytidine + H2O <=> Deoxyuridine + Ammonia (R02485, EC 3.5.4.5). Catalysed by cytidine deaminase: Gasu_41700.
  dTMP => Thymidine. dTMP + H2O <=> Thymidine + Orthophosphate (R01569, EC 3.1.3.5, 3.1.3.89). Catalysed by 5'-nucleotidase: Gasu_45480, Gasu_60230; 5'/3'-nucleotidase: Gasu_21600; 5'-deoxynucleotidase: Gasu_53670.
  Adenosine <=> AMP. ATP + Adenosine <=> ADP + AMP (R00185, EC 2.7.1.20). Catalysed by adenosine kinase: Gasu_08210, Gasu_11970.
  Xanthine => Xanthosine 5'-phosphate. Xanthosine 5'-phosphate + Diphosphate <=> Xanthine + 5-Phospho-alpha-D-ribose 1-diphosphate (R02142, EC 2.4.2.8). Catalysed by hypoxanthine phosphoribosyltransferase: Gasu_41990.
  Xanthosine 5'-phosphate => Xanthosine. Xanthosine 5'-phosphate + H2O <=> Xanthosine + Orthophosphate (R02719, EC 3.1.3.5). Catalysed by 5'-nucleotidase: Gasu_45480, Gasu_60230; 5'/3'-nucleotidase: Gasu_21600.
  XTP => Xanthosine 5'-phosphate. XTP + H2O <=> Xanthosine 5'-phosphate + Diphosphate (R02720, EC 3.6.1.66). Catalysed by XTP/dITP diphosphohydrolase: Gasu_04800.
  dIDP <=> dITP. ATP + dIDP <=> ADP + dITP (R03530, EC 2.7.4.6). Catalysed by nucleoside-diphosphate kinase: Gasu_16250, Gasu_43480.
  dITP => 2'-Deoxyinosine 5'-phosphate. dITP + H2O <=> 2'-Deoxyinosine 5'-phosphate + Diphosphate (R03531, EC 3.6.1.66). Catalysed by XTP/dITP diphosphohydrolase: Gasu_04800.
  2'-Deoxyinosine 5'-phosphate => Deoxyinosine. 2'-Deoxyinosine 5'-phosphate + H2O <=> Deoxyinosine + Orthophosphate (R12958, EC 3.1.3.5, 3.1.3.89). Catalysed by 5'-nucleotidase: Gasu_45480, Gasu_60230; 5'/3'-nucleotidase: Gasu_21600; 5'-deoxynucleotidase: Gasu_53670.
  IDP <=> ITP. ATP + IDP <=> ADP + ITP (R00722, EC 2.7.4.6). Catalysed by nucleoside-diphosphate kinase: Gasu_16250, Gasu_43480.
  IDP => IMP. IDP + H2O <=> IMP + Orthophosphate (R00961, EC 3.6.1.6). Catalysed by soluble calcium-activated nucleotidase 1: Gasu_48820.
  dAMP <=> dADP. ATP + dAMP <=> ADP + dADP (R01547, EC 2.7.4.3). Catalysed by adenylate kinase: Gasu_02550, Gasu_05370, Gasu_06420, Gasu_41080, Gasu_50690; adenylate kinase: Gasu_39230.
  dAMP => Deoxyadenosine. dAMP + H2O <=> Deoxyadenosine + Orthophosphate (R02088, EC 3.1.3.5, 3.1.3.89). Catalysed by 5'-nucleotidase: Gasu_45480, Gasu_60230; 5'/3'-nucleotidase: Gasu_21600; 5'-deoxynucleotidase: Gasu_53670.

This pathway is Nucleotide metabolism - Galdieria sulphuraria.
KEGG pathway gsl01232
Class: Pathway map

[Modules complete in this genome]
  Adenine ribonucleotide biosynthesis, IMP => ADP,ATP (M00049)
  Guanine ribonucleotide biosynthesis, IMP => GDP,GTP (M00050)
  Pyrimidine ribonucleotide biosynthesis, UMP => UDP/UTP,CDP/CTP (M00052)
  Deoxyribonucleotide biosynthesis, ADP/GDP/CDP/UDP => dATP/dGTP/dCTP/dUTP (M00053)
  Pyrimidine deoxyribonucleotide biosynthesis, UDP => dTTP (M00938)
